One subsystem of Path2Models BMID000000142007, a genome-scale metabolic model of Propionibacterium acnes TypeIA2 P.acn31: 3 reactions and 4 genes.
The model assigns no subsystems; reactions are grouped by the KEGG pathway of their KEGG reaction, so a group may be only a fragment of its pathway. Arrows are two-way because the pipeline did not curate directions.

1. (S)-3-Hydroxybutanoyl-CoA hydro-lyase, EC 4.2.1.-, 4.2.1.116, 4.2.1.17, 4.2.1.55
   H2O + crotonoyl-CoA(4-) <=> (S)-3-hydroxybutanoyl-CoA(4-)  (intracellular)
   Genes: TIA2EST36_09265 or MetaCyc_GJUU_1851_MONOMER

2. 2-Oxoadipate:lipoamde 2-oxidoreductase(decarboxylating and acceptor-succinylating), EC 1.2.4.2
   2 H(+) + 2-oxoadipate(2-) + Enzyme N6-(lipoyl)lysine <=> CO(2) + [Dihydrolipoyllysine-residue succinyltransferase] S-glutaryldihydrolipoyllysine  (intracellular)
   Genes: TIA2EST36_06245

3. Glutaryl-CoA:dihydrolipoamide S-succinyltransferase, EC 2.3.1.61
   dihydrolipoylprotein + glutaryl-CoA(5-) <=> CoA + [Dihydrolipoyllysine-residue succinyltransferase] S-glutaryldihydrolipoyllysine  (intracellular)
   Genes: TIA2EST36_03470

Genes: TIA2EST36_09265, MetaCyc_GJUU_1851_MONOMER, TIA2EST36_06245, TIA2EST36_03470

Subsystem: Lysine degradation